371601.0 (lanl/friendlyNets): Galactose metabolism
Organism: Bacteroides xylanisolvens
10 reactions and 20 genes.
The model file names no subsystems; reactions are grouped by the subsystem or pathway that their identifiers have in BiGG, VMH, KEGG or MetaCyc, so a group may be only a fragment of its pathway.

1. ATP:D-tagatose-6-phosphate 1-phosphotransferase (rxn02314_c0), EC 2.7.1.11, 2.7.1.144, 2.7.1.56
   D-Tagatose 6-phosphate + ATP → D-Tagatose 1,6-biphosphate + ADP + H+  (cytosol)
   Genes: UYI76387.1 or UYI74588.1 or UYI75941.1

2. UDPglucose 4-epimerase (rxn00214_c0), EC 5.1.3.2
   UDP-glucose ⇌ UDP-galactose  (cytosol)
   Genes: UYI73311.1 or UYI74839.1 or UYI76795.1 or UYI76775.1

3. UDP-D-galactopyranose furanomutase (rxn00358_c0), EC 5.4.99.9
   UDP-galactose ⇌ UDP-D-galacto-1,4-furanose  (cytosol)
   Genes: UYI73038.1

4. Protein-N(pai)-phosphohistidine:sugar N(pai)-phosphotransferase (rxn06934_c0), EC 2.7.1.69
   Dulcose + Protein N-pros-phosphohistidine ⇌ Protein histidine + Galactitol 1-phosphate  (cytosol)
   Genes: UYI73730.1

5. N-Acetyl-D-galactosamine 6-phosphate amidohydrolase (rxn03504_c0), EC 3.5.1.25
   N-Acetyl-D-galactosamine 6-phosphate + H2O ⇌ D-Galactosamine 6-phosphate + Acetate  (cytosol)
   Genes: UYI76892.1 or UYI74390.1 or UYI76893.1

6. a-galactosidase (stachyose) (rxn02596_c0), EC 3.2.1.22
   Stachyose + H2O → Galactose + Melitose  (cytosol)
   Genes: UYI74634.1 or UYI75154.1 or UYI75274.1 or UYI74527.1 or UYI74633.1 or UYI74631.1 or UYI74606.1

7. melibiose galactohydrolase (rxn00817_c0), EC 3.2.1.22
   Melibiose + H2O ⇌ D-Glucose + Galactose  (cytosol)
   Genes: UYI74634.1 or UYI75154.1 or UYI75274.1 or UYI74527.1 or UYI74633.1 or UYI74631.1 or UYI74606.1

8. ATP:D-galactose 1-phosphotransferase (rxn00808_c0), EC 2.7.1.6
   ATP + Galactose → D-Galactose 1-phosphate + ADP + H+  (cytosol)
   Genes: UYI73072.1

9. Raffinose galactohydrolase (rxn00818_c0), EC 3.2.1.22
   Melitose + H2O → Sucrose + Galactose  (cytosol)
   Genes: UYI74634.1 or UYI75154.1 or UYI75274.1 or UYI74527.1 or UYI74633.1 or UYI74631.1 or UYI74606.1

10. rxn03838 (rxn03838_c0), EC 3.2.1.22
   Manninotriose + H2O → Galactose + Melibiose  (cytosol)
   Genes: UYI74634.1 or UYI75154.1 or UYI75274.1 or UYI74527.1 or UYI74633.1 or UYI74631.1 or UYI74606.1

Genes: UYI76387.1, UYI74588.1, UYI75941.1, UYI73311.1, UYI74839.1, UYI76795.1, UYI76775.1, UYI73038.1, UYI73730.1, UYI74634.1, UYI75154.1, UYI75274.1, UYI74527.1, UYI74633.1, UYI74631.1, UYI74606.1, UYI76892.1, UYI74390.1, UYI76893.1, UYI73072.1